AGORA2 Salmonella enterica subsp enterica serovar Heidelberg str 41579: Nitrogen metabolism
Organism: Salmonella enterica subsp enterica serovar Heidelberg str 41579
4 reactions and 4 genes.

1. NADH:hydroxylamine oxidoreductase (HAMNOR)
   H2O + NAD+ + Ammonium <-> 2 H+ + Hydroxylamine + NADH  (cytosol)
   Genes: WP_000458785.1 or SEEH1579_RS28560

2. nitric oxide dioxygenase (NODOx), EC 1.14.12.17
   NADH + 2 Nitric oxide + 2 O2 -> H+ + NAD+ + 2 Nitrate  (cytosol)
   Genes: 1124937.3.1879_88.peg

3. nitric oxide dioxygenase (NODOy), EC 1.14.12.17
   NADPH + 2 Nitric oxide + 2 O2 -> H+ + NADP+ + 2 Nitrate  (cytosol)
   Genes: 1124937.3.1879_88.peg

4. Ureidoglycolate hydrolase (UGLYCH), EC 3.5.3.19
   H2O + 2 H+ + (-)-Ureidoglycolate -> CO2 + glyoxylate + 2 Ammonium  (cytosol)
   Genes: SEEH1579_RS26695